# Cardiolipin Biosynthesis CL(a-15:0/16:0/18:2(9Z,11Z)/25:0) (SMP0234944)

Organism: Homo sapiens
Category: Metabolite Pathway / Metabolic

## Summary
Cardiolipin (CL) is an important component of the inner mitochondrial membrane where it constitutes about 20% of the total lipid composition. It is essential for the optimal function of numerous enzymes that are involved in mitochondrial energy metabolism (Wikipedia). Cardiolipin biosynthesis occurs mainly in the mitochondria, but there also exists an alternative synthesis route for CDP-diacylglycerol that takes place in the endoplasmic reticulum. This second route may supplement this pathway. All membrane-localized enzymes are coloured dark green in the image. First, dihydroxyacetone phosphate (or glycerone phosphate) from glycolysis is used by the cytosolic enzyme glycerol-3-phosphate dehydrogenase [NAD(+)] to synthesize sn-glycerol 3-phosphate. Second, the mitochondrial outer membrane enzyme glycerol-3-phosphate acyltransferase esterifies an acyl-group to the sn-1 position of sn-glycerol 3-phosphate to form 1-acyl-sn-glycerol 3-phosphate (lysophosphatidic acid or LPA). Third, the enzyme 1-acyl-sn-glycerol-3-phosphate acyltransferase converts LPA into phosphatidic acid (PA or 1,2-diacyl-sn-glycerol 3-phosphate) by esterifying an acyl-group to the sn-2 position of the glycerol backbone. PA is then transferred to the inner mitochondrial membrane to continue cardiolipin synthesis. Fourth, magnesium-dependent phosphatidate cytidylyltransferase catalyzes the conversion of PA into CDP-diacylglycerol. Fifth, CDP-diacylglycerol--glycerol-3-phosphate 3-phosphatidyltransferase synthesizes phosphatidylglycerophosphate (PGP). Sixth, phosphatidylglycerophosphatase and protein-tyrosine phosphatase dephosphorylates PGP to form phosphatidylglycerol (PG). Last, cardiolipin synthase catalyzes the synthesis of cardiolipin by transferring a phosphatidyl group from a second CDP-diacylglycerol to PG. It requires a divalent metal cation cofactor.

## Proteins
Glycerol-3-phosphate dehydrogenase [NAD(+)], cytoplasmic (GPD1, P21695); 1-Acyl-sn-glycerol-3-phosphate acyltransferase epsilon (AGPAT5, Q9NUQ2); Phosphatidate cytidylyltransferase 2 (CDS2, O95674); CDP-diacylglycerol--glycerol-3-phosphate 3-phosphatidyltransferase, mitochondrial (PGS1, Q32NB8); Phosphatidylglycerophosphatase and protein-tyrosine phosphatase 1 (PTPMT1, Q8WUK0); Cardiolipin synthase (CRLS1, Q9UJA2); Glycerol-3-phosphate acyltransferase

## Genes in the diagram
GPAM

## Metabolites
Anteisopentadecanoyl-CoA; Coenzyme A; Cytidine monophosphate; Cytidine triphosphate; Dihydroxyacetone phosphate; Glycerol 3-phosphate; Hydrogen Ion; NAD; NADH; PG(16:0/16:0); Phosphate; Pyrophosphate; Water

## Reactions among these elements
1. Dihydroxyacetone phosphate + NADH => Glycerol 3-phosphate + NAD; catalyst: Glycerol-3-phosphate dehydrogenase [NAD(+)], cytoplasmic (GPD1)

## References
PMID 16678169, PMID 21173190, PMID 22409430, PMID 16460752, PMID 24549054, PMID 7772607, PMID 14702039, PMID 17974005